NT5032 (franciscozorrilla/melanie_screen_GEMs): Murein Biosynthesis
Organism: an organism or community that the file does not name
14 reactions and 3 genes.
The model file names no subsystems; reactions are grouped by the subsystem or pathway that their identifiers have in BiGG, VMH, KEGG or MetaCyc, so a group may be only a fragment of its pathway.

1. N-Acetylneuraminate pyruvate-lyase, EC 2.5.1.56
   N-Acetyl-D-mannosamine + H2O + Phosphoenolpyruvate -> N-Acetylneuraminate + Phosphate  (cytosol)

2. Murein D,D-carboxypeptidase (murein5p3p) (periplasm), EC 3.4.16.4
   H2O + Two linked disacharide pentapeptide and tripeptide murein units (uncrosslinked, middle of chain) -> D-Alanine + Two linked disacharide tetrapeptide and tripeptide murein units (uncrosslinked, middle of chain)  (periplasm)
   Genes: NZ_CP075979_1_1981

3. Murein L,D-carboxypeptidase (murein4p3p) (periplasm), EC 3.4.17.13
   H2O + Two linked disacharide tetrapeptide and tripeptide murein units (uncrosslinked, middle of chain) -> D-Alanine + Two linked disacharide tripeptide murein units (uncrosslinked, middle of chain)  (periplasm)

4. Murein polymerizing transglycosylase
   2 Undecaprenyl-diphospho-N-acetylmuramoyl-(N-acetylglucosamine)-L-ala-D-glu-meso-2,6-diaminopimeloyl-D-ala-D-ala [cytosol] -> 2 H+ [cytosol] + 2 Undecaprenyl diphosphate [cytosol] + Two linked disacharide pentapeptide murein units (uncrosslinked, middle of chain) [periplasm]
   Genes: NZ_CP075979_1_571

5. Murein crosslinking transpeptidase 1A:(A2pm->D-ala) (periplasm)
   Two linked disacharide pentapeptide murein units (uncrosslinked, middle of chain) -> D-Alanine + Two disacharide linked murein units, pentapeptide crosslinked tetrapeptide (A2pm->D-ala) (middle of chain)  (periplasm)
   Genes: NZ_CP075979_1_370

6. Murein D,D-carboxypeptidase (murein5px4p) (periplasm), EC 3.4.16.4
   H2O + Two disacharide linked murein units, pentapeptide crosslinked tetrapeptide (A2pm->D-ala) (middle of chain) -> D-Alanine + Two disacharide linked murein units, tetrapeptide corsslinked tetrapeptide (A2pm->D-ala) (middle of chain)  (periplasm)
   Genes: NZ_CP075979_1_1981

7. Murein crosslinking transpeptidase 1B:(A2pm->A2pm) (periplasm)
   Two linked disacharide pentapeptide murein units (uncrosslinked, middle of chain) -> D-Alanyl-D-alanine + Two disacharide linked murein units, pentapeptide corsslinked tripeptide (A2pm->A2pm) (middle of chain)  (periplasm)
   Genes: NZ_CP075979_1_370

8. Murein L,D-carboxypeptidase (murein5px3p) (periplasm), EC 3.4.17.13
   H2O + Two disacharide linked murein units, pentapeptide corsslinked tripeptide (A2pm->A2pm) (middle of chain) -> D-Alanyl-D-alanine + Two disacharide linked murein units, tripeptide crosslinked tripeptide (A2pm->A2pm) (middle of chain)  (periplasm)

9. Murein D,D-carboxypeptidase (murein5p5p) (periplasm), EC 3.4.16.4
   H2O + Two linked disacharide pentapeptide murein units (uncrosslinked, middle of chain) -> D-Alanine + Two linked disacharide pentapeptide and tetrapeptide murein units (uncrosslinked, middle of chain)  (periplasm)
   Genes: NZ_CP075979_1_1981

10. Murein D,D-carboxypeptidase (murein5p4p) (periplasm), EC 3.4.16.4
   H2O + Two linked disacharide pentapeptide and tetrapeptide murein units (uncrosslinked, middle of chain) -> D-Alanine + Two linked disacharide tetrapeptide murein units (uncrosslinked, middle of chain)  (periplasm)
   Genes: NZ_CP075979_1_1981

11. Murein L,D-carboxypeptidase (murein4p4p) (periplasm), EC 3.4.17.13
   H2O + Two linked disacharide tetrapeptide murein units (uncrosslinked, middle of chain) -> D-Alanine + Two linked disacharide tetrapeptide and tripeptide murein units (uncrosslinked, middle of chain)  (periplasm)

12. Murein polymerizing transglycosylase 2 (three linked units)
   Undecaprenyl-diphospho-N-acetylmuramoyl-(N-acetylglucosamine)-L-ala-D-glu-meso-2,6-diaminopimeloyl-D-ala-D-ala [cytosol] + Two linked disacharide pentapeptide murein units (uncrosslinked, middle of chain) [periplasm] -> H+ [cytosol] + Undecaprenyl diphosphate [cytosol] + Three linked disacharide pentapeptide murein units (uncrosslinked, middle of chain) [periplasm]

13. Murein crosslinking transpeptidase 1A:(A2pm->D-ala) (periplasm)
   Three linked disacharide pentapeptide murein units (uncrosslinked, middle of chain) -> 2 D-Alanine + Three disacharide linked murein units (pentapeptide crosslinked tetrapeptide (A2pm->D-ala) tetrapeptide corsslinked tetrapeptide (A2pm->D-ala)) (middle of chain)  (periplasm)
   Genes: NZ_CP075979_1_370

14. Murein D,D-carboxypeptidase (murein5px4px4p) (periplasm), EC 3.4.16.4
   H2O + Three disacharide linked murein units (pentapeptide crosslinked tetrapeptide (A2pm->D-ala) tetrapeptide corsslinked tetrapeptide (A2pm->D-ala)) (middle of chain) -> D-Alanine + Three disacharide linked murein units (tetrapeptide crosslinked tetrapeptide (A2pm->D-ala) & tetrapeptide corsslinked tetrapeptide (A2pm->D-ala)) (middle of chain)  (periplasm)
   Genes: NZ_CP075979_1_1981

Genes: NZ_CP075979_1_370, NZ_CP075979_1_1981, NZ_CP075979_1_571